Transport, Outer Membrane in Escherichia coli (genome 562.50216)
Subsystem of BiGGr 562_50216, a genome-scale metabolic model of Escherichia coli (genome 562.50216). It holds 39 reactions and 17 genes.
The model file names no subsystems; reactions are grouped by the subsystem or pathway that their identifiers have in BiGG, VMH, KEGG or MetaCyc, so a group may be only a fragment of its pathway.

1. Guanine transport via diffusion (extracellular to periplasm)
   guanine [extracellular space] ⇌ guanine [periplasm]
   Genes: KMAFMOPC_03734

2. inosine transport via diffusion (extracellular to periplasm)
   inosine [extracellular space] ⇌ inosine [periplasm]
   Genes: KMAFMOPC_03734

3. maltoseMaltotriose transport via diffusion (extracellular to periplasm) irreversible
   maltose [extracellular space] → maltose [periplasm]
   Genes: KMAFMOPC_00077

4. deoxyuridine transport via diffusion (extracellular to periplasm)
   2'-deoxyuridine [extracellular space] ⇌ 2'-deoxyuridine [periplasm]
   Genes: KMAFMOPC_03734

5. aerobactin secretion (to extracellular)
   aerobactinate(3-) [periplasm] + hydron [periplasm] → aerobactinate(3-) [extracellular space] + hydron [cytosol]

6. uridine transport via diffusion (extracellular to periplasm)
   uridine [extracellular space] ⇌ uridine [periplasm]
   Genes: KMAFMOPC_03734

7. protoheme transport irreversible out via diffusion (periplasm to extracellular)
   ferroheme b(2-) [periplasm] → ferroheme b(2-) [extracellular space]

8. Fatty acid (dodecanoate) transport via facilitated irreversible diffusion (extracellular to periplasm)
   dodecanoate [extracellular space] → dodecanoate [periplasm]
   Genes: KMAFMOPC_01751

9. Tetradecanoate transport via facilitated irreversible diffusion (extracellular to periplasm)
   tetradecanoate [extracellular space] → tetradecanoate [periplasm]
   Genes: KMAFMOPC_01751

10. Hexadecanoate transport via facilitated irreversible diffusion (extracellular to periplasm)
   hexadecanoate [extracellular space] → hexadecanoate [periplasm]
   Genes: KMAFMOPC_01751

11. Octadecanoate transport via facilitated irreversible diffusion (extracellular to periplasm)
   octadecanoate [extracellular space] → octadecanoate [periplasm]
   Genes: KMAFMOPC_01751

12. Octadecenoate (n-C18:1) transport via facilitated irreversible diffusion (extracellular to periplasm)
   oleate [extracellular space] → oleate [periplasm]
   Genes: KMAFMOPC_01751

13. adenosine transport via diffusion (extracellular to periplasm)
   adenosine [extracellular space] ⇌ adenosine [periplasm]
   Genes: KMAFMOPC_03734

14. deoxyadenosine transport via diffusion (extracellular to periplasm)
   2'-deoxyadenosine [extracellular space] ⇌ 2'-deoxyadenosine [periplasm]
   Genes: KMAFMOPC_03734

15. deoxycytidine transport via diffusion (extracellular to periplasm)
   2'-deoxycytidine [extracellular space] ⇌ 2'-deoxycytidine [periplasm]
   Genes: KMAFMOPC_03734

16. N-acetylneuraminate transport via diffusion (extracellular to periplasm)
   N-acetyl-beta-neuraminate [extracellular space] ⇌ N-acetyl-beta-neuraminate [periplasm]
   Genes: KMAFMOPC_03213 or KMAFMOPC_01878

17. copper transport out via proton antiport
   copper(1+) [cytosol] + hydron [extracellular space] → copper(1+) [extracellular space] + hydron [cytosol]
   Genes: KMAFMOPC_03598 and KMAFMOPC_03596 and KMAFMOPC_03597 and KMAFMOPC_03595

18. Tetradecenoate transport via facilitated irreversible diffusion (extracellular to periplasm)
   myristoleate [extracellular space] → myristoleate [periplasm]
   Genes: KMAFMOPC_01751

19. Hexadecenoate transport via facilitated irreversible diffusion (extracellular to periplasm)
   palmitoleate [extracellular space] → palmitoleate [periplasm]
   Genes: KMAFMOPC_01751

20. myo-inositol phosphate transport via diffusion (extracellular to periplasm)
   myo-inositol hexakisphosphate(12-) [extracellular space] → myo-inositol hexakisphosphate(12-) [periplasm]

21. Chloramphenicol transport via TolC system
   chloramphenicol [periplasm] + hydron [periplasm] → chloramphenicol [extracellular space] + hydron [cytosol]
   Genes: (KMAFMOPC_03683 and KMAFMOPC_01126 and KMAFMOPC_01641) or (KMAFMOPC_03683 and KMAFMOPC_01126 and KMAFMOPC_03684)

22. Minocycline transport via TolC system
   hydron [periplasm] + minocycline zwitterion [periplasm] → hydron [cytosol] + minocycline zwitterion [extracellular space]
   Genes: (KMAFMOPC_03683 and KMAFMOPC_01126 and KMAFMOPC_01641) or (KMAFMOPC_03683 and KMAFMOPC_01126 and KMAFMOPC_03684)

23. Doxorubicin transport via TolC system
   doxorubicin [periplasm] + hydron [periplasm] → doxorubicin [extracellular space] + hydron [cytosol]
   Genes: (KMAFMOPC_03683 and KMAFMOPC_01126 and KMAFMOPC_03684) or (KMAFMOPC_03683 and KMAFMOPC_01126 and KMAFMOPC_01641)

24. Tetracycline transport via TolC system
   hydron [periplasm] + tetracycline zwitterion [periplasm] → hydron [cytosol] + tetracycline zwitterion [extracellular space]
   Genes: (KMAFMOPC_03683 and KMAFMOPC_01126 and KMAFMOPC_01641) or (KMAFMOPC_03683 and KMAFMOPC_01126 and KMAFMOPC_03684)

25. Methane Transport(extracellular via diffusion)
   methane [extracellular space] ⇌ methane [periplasm]

26. 2,3-dihydroxypropane 1-sulfonate transport via diffusion
   3-sulfopropanediol(1-) [extracellular space] ⇌ 3-sulfopropanediol(1-) [periplasm]
   Genes: KMAFMOPC_00244

27. 2-Deoxy-D-glucose transport via diffusion (extracellular)
   2-deoxy-D-glucopyranose [extracellular space] ⇌ 2-deoxy-D-glucopyranose [periplasm]
   Genes: KMAFMOPC_02745 or KMAFMOPC_03919 or KMAFMOPC_01878 or KMAFMOPC_03213

28. sulphoquinovose transport via diffusion
   6-sulfo-alpha-D-quinovose(1-) [extracellular space] ⇌ 6-sulfo-alpha-D-quinovose(1-) [periplasm]
   Genes: KMAFMOPC_00244

29. Ai2 transport, outer membrane
   (2R,4S)-2-methyltetrahydrofuran-2,3,3,4-tetrol [extracellular space] ⇌ (2R,4S)-2-methyltetrahydrofuran-2,3,3,4-tetrol [periplasm]
   Genes: KMAFMOPC_01878 or KMAFMOPC_03213 or KMAFMOPC_03919 or KMAFMOPC_02745

30. cesium transport via diffusion
   caesium(1+) [extracellular space] ⇌ caesium(1+) [periplasm]
   Genes: KMAFMOPC_03213 or KMAFMOPC_01878 or KMAFMOPC_03919 or KMAFMOPC_02745

31. methylphosphonic acid transport via diffusion (extracellular to periplasm)
   methylphosphonate(1-) [extracellular space] ⇌ methylphosphonate(1-) [periplasm]
   Genes: KMAFMOPC_03213 or KMAFMOPC_03919 or KMAFMOPC_01878 or KMAFMOPC_02745

32. p-aminobenzoyl glutamate transport via diffusion (extracellular to periplasm)
   N-(4-aminobenzoyl)-L-glutamate [extracellular space] ⇌ N-(4-aminobenzoyl)-L-glutamate [periplasm]
   Genes: KMAFMOPC_03919 or KMAFMOPC_02745 or KMAFMOPC_01878 or KMAFMOPC_03213

33. Cob(1)alamin transport via ton system (extermal)
   cob(I)alamin(1-) [extracellular space] + hydron [periplasm] → cob(I)alamin(1-) [periplasm] + hydron [cytosol]
   Genes: GAP

34. Cobinamide transport via ton system (extermal)
   cobinamide [extracellular space] + hydron [periplasm] → cobinamide [periplasm] + hydron [cytosol]
   Genes: GAP

35. Adenosylcobalimin transport via ton system (extermal)
   cobamamide [extracellular space] + hydron [periplasm] → cobamamide [periplasm] + hydron [cytosol]
   Genes: GAP

36. Novobiocin transport via TolC system
   hydron [periplasm] + novobiocin [periplasm] → hydron [cytosol] + novobiocin [extracellular space]
   Genes: (KMAFMOPC_03683 and KMAFMOPC_01126 and KMAFMOPC_01641) or (KMAFMOPC_03683 and KMAFMOPC_01126 and KMAFMOPC_03684)

37. Novobiocin transport via diffusion (extracellular to periplasm)
   novobiocin [extracellular space] ⇌ novobiocin [periplasm]
   Genes: none (spontaneous)

38. Rifampin transport via TolC system
   hydron [periplasm] + rifampicin [periplasm] → hydron [cytosol] + rifampicin [extracellular space]
   Genes: (KMAFMOPC_03683 and KMAFMOPC_01126 and KMAFMOPC_03684) or (KMAFMOPC_03683 and KMAFMOPC_01126 and KMAFMOPC_01641)

39. Rifampin transport via diffusion (extracellular to periplasm)
   rifampicin [extracellular space] ⇌ rifampicin [periplasm]
   Genes: none (spontaneous)

Genes: KMAFMOPC_03734, KMAFMOPC_00077, KMAFMOPC_01751, KMAFMOPC_03213, KMAFMOPC_01878, KMAFMOPC_03598, KMAFMOPC_03596, KMAFMOPC_03597, KMAFMOPC_03595, KMAFMOPC_03683, KMAFMOPC_01126, KMAFMOPC_01641, KMAFMOPC_03684, KMAFMOPC_00244, KMAFMOPC_02745, KMAFMOPC_03919, GAP